# Styrene degradation - Acidovorax sp. JMULE5
KEGG pathway aciv00643
Organism: Acidovorax sp. JMULE5 (Prokaryotes > Bacteria > Betaproteobacteria > Acidovorax)
The steps and any description are KEGG's general ones. This genome's genes are matched to them by orthology.
Only part of this genome's gene assignments is listed here.
Class: Metabolism > Xenobiotics biodegradation and metabolism

Reactions
* 4-Maleylacetoacetate <=> 4-Fumarylacetoacetate (R03181, EC 5.2.1.2). Catalysed by maleylacetoacetate isomerase: maiA (EXV95_05040).
* Lactoyl-CoA => (S)-Lactate. Lactoyl-CoA + Acetate <=> (S)-Lactate + Acetyl-CoA (R05508, EC 2.8.3.1). Catalysed by propionate CoA-transferase: EXV95_14560.
